AGORA2 Staphylococcus epidermidis RP62A: Naphthalene degradation
Organism: Staphylococcus epidermidis RP62A
3 reactions and 1 gene.

reaction | equation | compartment | EC | gene rule | PMID
HSNOOX: salicylate,NADH:oxygen oxidoreductase | 4-Hydroxymethylsalicylate + 2 H+ + NADH + O2 => 4-Hydroxymethylcatechol + CO2 + H2O + NAD+ | cytosol | 1.14.13.1 | SERP_RS09465 | -
MCREAOOX: salicylate,NADH:oxygen oxidoreductase | 2 H+ + m-Cresotic acid + NADH + O2 => 4-Methylcatechol + CO2 + H2O + NAD+ | cytosol | 1.14.13.1 | SERP_RS09465 | -
SNOOX: salicylate,NADH:oxygen oxidoreductase | 3-Methylsalicylate + 2 H+ + NADH + O2 => 3-Methylcatechol + CO2 + H2O + NAD+ | cytosol | 1.14.13.1 | SERP_RS09465 | -